Transport, extracellular in Homo sapiens (part 49 of 94)
Subsystem of Male whole body metabolic reconstruction, Harvetta. (Digital-Metabolic-Twin-Centre/gpuGEM), a genome-scale metabolic model of Homo sapiens. It holds 17797 reactions and 281 genes.

- Chloride ion [extracellular space] + 2 Formic acid [cytosol] → Chloride ion [cytosol] + 2 Formic acid [extracellular space]. Chloride Transport via Formate Antiport, encoded by SLC26A4. MetaNetX MNXR96761.
- 2 Sodium [extracellular space] + Glycine [extracellular space] + Chloride ion [extracellular space] ⇌ 2 Sodium [cytosol] + Glycine [cytosol] + Chloride ion [cytosol]. "Transport of Glycine via Sodium And Chloride Symport (2:1:1), Reversible", encoded by SLC6A9 or SLC6A9.
- Hydrogen carbonate [extracellular space] + Chloride ion [cytosol] ⇌ Hydrogen carbonate [cytosol] + Chloride ion [extracellular space]. Bicarbonate Transport (Cl-/Hco3- Exchange), encoded by SLC4A2 or SLC4A9 or SLC4A1 or SLC4A3 or SLC4A3. MetaNetX MNXR100574.
- Ammonia [extracellular space] + Chloride ion [extracellular space] ⇌ Ammonia [cytosol] + Chloride ion [cytosol]. K+-Cl- Symporter (NH4+), encoded by SLC12A4 or SLC12A7 or SLC12A6. MetaNetX MNXR100929.
- 3 Sodium [extracellular space] + Glycine [extracellular space] + Chloride ion [extracellular space] ⇌ 3 Sodium [cytosol] + Glycine [cytosol] + Chloride ion [cytosol]. Glycine Reversible Transport via Sodium And Chloride Symport (3:1:1), encoded by SLC6A5.
- Sodium [extracellular space] + gamma-Aminobutyric acid [extracellular space] + Chloride ion [extracellular space] ⇌ Sodium [cytosol] + gamma-Aminobutyric acid [cytosol] + Chloride ion [cytosol]. GABA Transport by Bgt, encoded by SLC6A12.
- Hydrogen Ion [extracellular space] + gamma-Aminobutyric acid [extracellular space] ⇌ Hydrogen Ion [cytosol] + gamma-Aminobutyric acid [cytosol]. "Transport of 4-Aminobutyrate via Proton Symport, Reversible", encoded by SLC36A1. MetaNetX MNXR94994.
- Hydrogen Ion [extracellular space] + D-Proline [extracellular space] ⇌ Hydrogen Ion [cytosol] + D-Proline [cytosol]. D-Proline Reversible Transport via Proton Symport, encoded by SLC36A1. MetaNetX MNXR103188.
- Hydrogen Ion [cytosol] + Potassium [extracellular space] ⇌ Hydrogen Ion [extracellular space] + Potassium [cytosol]. K Transport, no gene assigned.
- Hydrogen Ion [extracellular space] + 3 Sodium [extracellular space] + D-Aspartate [extracellular space] + Potassium [cytosol] → Hydrogen Ion [cytosol] + 3 Sodium [cytosol] + D-Aspartate [cytosol] + Potassium [extracellular space]. "D-Aspartate Transport via Na, H Symport And K Antiport", encoded by SLC1A6 or SLC1A1 or SLC1A3 or SLC1A2 or SLC1A7. MetaNetX MNXR96082.
- D-Aspartate [cytosol] ⇌ D-Aspartate [extracellular space]. "D-Aspartate Transport, Extracellular", no gene assigned. MetaNetX MNXR96081.
- Hydrogen Ion [extracellular space] + Guanosine [extracellular space] ⇌ Hydrogen Ion [cytosol] + Guanosine [cytosol]. Guanosine Transport in via Proton Symport Reversible, encoded by SLC28A3. MetaNetX MNXR2819.
- Guanosine [extracellular space] ⇌ Guanosine [cytosol]. Guanosine Faciliated Transport in Cytosol, encoded by SLC29A2 or SLC29A1. MetaNetX MNXR100433.
- Hydrogen Ion [extracellular space] + Calcium [cytosol] + Homocarnosine [cytosol] ⇌ Hydrogen Ion [cytosol] + Calcium [extracellular space] + Homocarnosine [extracellular space]. Transport of Homocarnosine, no gene assigned.
- 3 Sodium [extracellular space] + Calcium [cytosol] ⇌ 3 Sodium [cytosol] + Calcium [extracellular space]. "Calcium / Sodium Antiporter (1:3), Reversible", encoded by SLC8A3 or SLC8A3 or SLC8A3 or SLC8A1 or SLC8A3 or SLC8A3 or SLC8A2 or SLC8A3. MetaNetX MNXR96461.
- 4 Sodium [cytosol] + Ammonia [extracellular space] + Calcium [extracellular space] ⇌ Ammonia [cytosol] + 4 Sodium [extracellular space] + Calcium [cytosol]. Na+/Ca2+-NH4+ Antiport, encoded by SLC24A1 or SLC24A2. MetaNetX MNXR101921.
- H2O [cytosol] + ATP [cytosol] + Calcium [cytosol] → ADP [cytosol] + Phosphate [cytosol] + Hydrogen Ion [extracellular space] + Calcium [extracellular space]. Ca ATPase (EC 3.6.3.6), encoded by ATP2B3 or ATP2B2 or ATP2B1 or ATP2B4.
- Calcium [extracellular space] ⇌ Calcium [cytosol]. Calcium (Ca+2) Transport via Diffusion (Extracellular to Cytosol) (EC 3.6.3.8), no gene assigned. MetaNetX MNXR96436.
- Hydrogen Ion [extracellular space] + 3 Sodium [extracellular space] + Potassium [cytosol] + L-Aspartic acid [extracellular space] → Hydrogen Ion [cytosol] + 3 Sodium [cytosol] + L-Aspartic acid [cytosol] + Potassium [extracellular space]. "L-Aspartate Transport via Na, H Symport And K Antiport", encoded by SLC1A6 or SLC1A1 or SLC1A3 or SLC1A2 or SLC1A7. MetaNetX MNXR96108.
- L-Aspartic acid [cytosol] → L-Aspartic acid [extracellular space]. Diffusion of Aspartate into Blood, no gene assigned. MetaNetX MNXR96107.
- Sodium [extracellular space] + L-Aspartic acid [extracellular space] + L-Proline [cytosol] → Sodium [cytosol] + L-Aspartic acid [cytosol] + L-Proline [extracellular space]. Aspartate Intake by System Asct-1 Transporter, encoded by SLC1A4. MetaNetX MNXR96096.
- Sodium [extracellular space] + L-Proline [extracellular space] → Sodium [cytosol] + L-Proline [cytosol]. Na+/Proline-L Symporter, encoded by SLC38A4 or SLC38A1 or SLC38A2 or (SLC6A19 and CLTRN) or (SLC6A19 and ACE2). MetaNetX MNXR103197.
- Glycine [extracellular space] + L-Proline [cytosol] ⇌ Glycine [cytosol] + L-Proline [extracellular space]. Amino Acid-Polyamine-Organocation (Apc) Tcdb:2.A.3.8.1, encoded by SLC7A5. MetaNetX MNXR105511.
- L-Cysteine [cytosol] + Glycine [extracellular space] ⇌ L-Cysteine [extracellular space] + Glycine [cytosol]. L-Cysteine/Glycine Reversible Exchanger, encoded by (SLC3A2 and SLC7A8) or (SLC3A2 and SLC7A8) or (SLC7A10 and SLC3A2).
- L-Cysteine [extracellular space] + L-Glutamine [cytosol] ⇌ L-Cysteine [cytosol] + L-Glutamine [extracellular space]. L-Cysteine/L-Glutamine Reversible Exchanger, encoded by (SLC3A2 and SLC7A10) or (SLC7A5 and SLC3A2). MetaNetX MNXR97000.
- Sodium [extracellular space] + L-Cysteine [cytosol] + L-Serine [extracellular space] → Sodium [cytosol] + L-Cysteine [extracellular space] + L-Serine [cytosol]. L-Serine/L-Cysteine Na-Dependent Exchange (Ser-L In), encoded by SLC1A4 or SLC1A5. MetaNetX MNXR104334.
- Sodium [extracellular space] + L-Cysteine [extracellular space] + L-Serine [cytosol] → Sodium [cytosol] + L-Cysteine [cytosol] + L-Serine [extracellular space]. L-Serine/L-Cysteine Na-Dependent Exchange (Cys-L In), encoded by SLC1A4 or SLC1A5. MetaNetX MNXR97009.
- Sodium [extracellular space] + L-Cysteine [cytosol] + L-Threonine [extracellular space] → Sodium [cytosol] + L-Cysteine [extracellular space] + L-Threonine [cytosol]. L-Cysteine/L-Threonine Na-Dependent Exchange (Thr-L In), encoded by SLC1A4 or SLC1A5. MetaNetX MNXR104838.
- Sodium [extracellular space] + L-Cysteine [extracellular space] → Sodium [cytosol] + L-Cysteine [cytosol]. "Transport of L-Cysteine via Sodium Symport, Reversible", encoded by SLC6A14 or SLC38A2 or (SLC6A19 and CLTRN) or (SLC6A19 and ACE2). MetaNetX MNXR97028.
- L-Cysteine [cytosol] + L-Serine [extracellular space] ⇌ L-Cysteine [extracellular space] + L-Serine [cytosol]. Amino Acid-Polyamine-Organocation (Apc) Tcdb:2.A.3.8.1, encoded by SLC7A5. MetaNetX MNXR105543.
- Sodium [extracellular space] + L-Cysteine [extracellular space] + L-Threonine [cytosol] → Sodium [cytosol] + L-Cysteine [cytosol] + L-Threonine [extracellular space]. L-Cysteine/L-Threonine Na-Dependent Exchange (Cys-L In), encoded by SLC1A4 or SLC1A5. MetaNetX MNXR97015.
- L-Cysteine [cytosol] + L-Methionine [extracellular space] ⇌ L-Cysteine [extracellular space] + L-Methionine [cytosol]. Amino Acid-Polyamine-Organocation (Apc) Tcdb:2.A.3.8.1, encoded by SLC7A5. MetaNetX MNXR105554.
- L-Cysteine [cytosol] + L-Tryptophan [extracellular space] ⇌ L-Cysteine [extracellular space] + L-Tryptophan [cytosol]. Amino Acid-Polyamine-Organocation (Apc) Tcdb:2.A.3.8.1, encoded by SLC7A5. MetaNetX MNXR105563.
- L-Cysteine [cytosol] + L-Phenylalanine [extracellular space] ⇌ L-Cysteine [extracellular space] + L-Phenylalanine [cytosol]. Amino Acid-Polyamine-Organocation (Apc) Tcdb:2.A.3.8.1, encoded by SLC7A5.
- L-Cysteine [cytosol] + L-Tyrosine [extracellular space] ⇌ L-Cysteine [extracellular space] + L-Tyrosine [cytosol]. Amino Acid-Polyamine-Organocation (Apc) Tcdb:2.A.3.8.1, encoded by SLC7A5. MetaNetX MNXR105573.
- L-Cysteine [extracellular space] + L-Leucine [cytosol] ⇌ L-Cysteine [cytosol] + L-Leucine [extracellular space]. Amino Acid-Polyamine-Organocation (Apc) Tcdb:2.A.3.8.1, encoded by SLC7A5. MetaNetX MNXR105581.
- L-Cysteine [extracellular space] + L-Proline [cytosol] ⇌ L-Cysteine [cytosol] + L-Proline [extracellular space]. Amino Acid-Polyamine-Organocation (Apc) Tcdb:2.A.3.8.1, encoded by SLC7A5. MetaNetX MNXR105582.
- L-Asparagine [cytosol] + L-Cysteine [extracellular space] ⇌ L-Asparagine [extracellular space] + L-Cysteine [cytosol]. Amino Acid-Polyamine-Organocation (Apc) Tcdb:2.A.3.8.1, encoded by SLC7A5. MetaNetX MNXR105583.
- Sodium [extracellular space] + L-Asparagine [extracellular space] → Sodium [cytosol] + L-Asparagine [cytosol]. L-Asparagine Transport in via Sodium Symport, encoded by SLC38A1 or SLC6A14 or SLC38A2 or SLC38A4 or (SLC6A19 and CLTRN) or (SLC6A19 and ACE2). MetaNetX MNXR96057.
- L-Asparagine [cytosol] + Glycine [extracellular space] ⇌ L-Asparagine [extracellular space] + Glycine [cytosol]. Amino Acid-Polyamine-Organocation (Apc) Tcdb:2.A.3.8.1, encoded by SLC7A5. MetaNetX MNXR105512.
- L-Asparagine [cytosol] + L-Glutamine [extracellular space] ⇌ L-Asparagine [extracellular space] + L-Glutamine [cytosol]. Amino Acid-Polyamine-Organocation (Apc) Tcdb:2.A.3.8.1, encoded by SLC7A5. MetaNetX MNXR105535.
- L-Asparagine [cytosol] + L-Serine [extracellular space] ⇌ L-Asparagine [extracellular space] + L-Serine [cytosol]. Amino Acid-Polyamine-Organocation (Apc) Tcdb:2.A.3.8.1, encoded by SLC7A5. MetaNetX MNXR105546.
- L-Asparagine [cytosol] + L-Methionine [extracellular space] ⇌ L-Asparagine [extracellular space] + L-Methionine [cytosol]. Amino Acid-Polyamine-Organocation (Apc) Tcdb:2.A.3.8.1, encoded by SLC7A5. MetaNetX MNXR105556.
- L-Asparagine [cytosol] + L-Tryptophan [extracellular space] ⇌ L-Asparagine [extracellular space] + L-Tryptophan [cytosol]. Amino Acid-Polyamine-Organocation (Apc) Tcdb:2.A.3.8.1, encoded by SLC7A5. MetaNetX MNXR105566.
- L-Asparagine [cytosol] + L-Phenylalanine [extracellular space] ⇌ L-Asparagine [extracellular space] + L-Phenylalanine [cytosol]. Amino Acid-Polyamine-Organocation (Apc) Tcdb:2.A.3.8.1, encoded by SLC7A5.
- L-Asparagine [cytosol] + L-Tyrosine [extracellular space] ⇌ L-Asparagine [extracellular space] + L-Tyrosine [cytosol]. Amino Acid-Polyamine-Organocation (Apc) Tcdb:2.A.3.8.1, encoded by SLC7A5. MetaNetX MNXR105576.
- L-Asparagine [cytosol] + L-Leucine [extracellular space] ⇌ L-Asparagine [extracellular space] + L-Leucine [cytosol]. Amino Acid-Polyamine-Organocation (Apc) Tcdb:2.A.3.8.1, encoded by SLC7A5. MetaNetX MNXR105589.
- L-Asparagine [cytosol] + L-Proline [extracellular space] ⇌ L-Asparagine [extracellular space] + L-Proline [cytosol]. Amino Acid-Polyamine-Organocation (Apc) Tcdb:2.A.3.8.1, encoded by SLC7A5. MetaNetX MNXR105592.
- L-Asparagine [extracellular space] + L-Valine [cytosol] ⇌ L-Asparagine [cytosol] + L-Valine [extracellular space]. Amino Acid-Polyamine-Organocation (Apc) Tcdb:2.A.3.8.1, encoded by SLC7A5. MetaNetX MNXR105597.
- L-Asparagine [extracellular space] + L-Threonine [cytosol] ⇌ L-Asparagine [cytosol] + L-Threonine [extracellular space]. Amino Acid-Polyamine-Organocation (Apc) Tcdb:2.A.3.8.1, encoded by SLC7A5. MetaNetX MNXR105598.
- L-Asparagine [extracellular space] + L-Homoserine [cytosol] ⇌ L-Asparagine [cytosol] + L-Homoserine [extracellular space]. Amino Acid-Polyamine-Organocation (Apc) Tcdb:2.A.3.8.1, encoded by SLC7A5. MetaNetX MNXR105599.
- L-Asparagine [extracellular space] + L-Isoleucine [cytosol] ⇌ L-Asparagine [cytosol] + L-Isoleucine [extracellular space]. Amino Acid-Polyamine-Organocation (Apc) Tcdb:2.A.3.8.1, encoded by SLC7A5. MetaNetX MNXR105600.
- L-Asparagine [extracellular space] ⇌ L-Asparagine [cytosol]. Major Facilitator (Mfs) Tcdb:2.A.1.44.1, encoded by SLC43A1. MetaNetX MNXR96069.
- Sodium [extracellular space] + L-Isoleucine [extracellular space] → Sodium [cytosol] + L-Isoleucine [cytosol]. Transport of L-Isoleucine via Sodium Symport, encoded by SLC6A14 or (SLC6A19 and CLTRN) or (SLC6A19 and ACE2). MetaNetX MNXR100823.
- L-Isoleucine [extracellular space] ⇌ L-Isoleucine [cytosol]. Transport of L-Isoleucine via Diffusion, encoded by SLC43A1 or SLC43A2. MetaNetX MNXR100824.
- Glycine [extracellular space] + L-Isoleucine [cytosol] ⇌ Glycine [cytosol] + L-Isoleucine [extracellular space]. Amino Acid-Polyamine-Organocation (Apc) Tcdb:2.A.3.8.1, encoded by SLC7A5. MetaNetX MNXR105515.
- Glycine [cytosol] + D-Serine [extracellular space] ⇌ Glycine [extracellular space] + D-Serine [cytosol]. D-Serine/Glycine Reversible Antiport, encoded by SLC7A10 and SLC3A2. MetaNetX MNXR104337.
- Sodium [extracellular space] + Glycine [extracellular space] → Sodium [cytosol] + Glycine [cytosol]. Transport of Glycine via Sodium Symport, encoded by SLC38A1 or SLC6A14 or SLC38A2 or SLC38A4 or (SLC6A19 and CLTRN) or (SLC6A19 and ACE2). MetaNetX MNXR100351.
- Glycine [cytosol] + L-Serine [extracellular space] ⇌ Glycine [extracellular space] + L-Serine [cytosol]. L-Serine/Glycine Reversible Antiport, encoded by SLC7A10 and SLC3A2. MetaNetX MNXR104342.
- Glycine [cytosol] + L-Threonine [extracellular space] ⇌ Glycine [extracellular space] + L-Threonine [cytosol]. L-Threonine/Glycine Reversible Antiport, encoded by SLC7A10 and SLC3A2. MetaNetX MNXR104841.
- L-Glutamine [cytosol] + Glycine [extracellular space] ⇌ L-Glutamine [extracellular space] + Glycine [cytosol]. Amino Acid-Polyamine-Organocation (Apc) Tcdb:2.A.3.8.1, encoded by SLC7A5. MetaNetX MNXR105505.
- L-Glutamine [cytosol] + D-Serine [extracellular space] ⇌ L-Glutamine [extracellular space] + D-Serine [cytosol]. D-Serine/Glutamine Reversible Antiport, encoded by SLC7A10 and SLC3A2. MetaNetX MNXR104336.
- L-Glutamine [cytosol] + L-Serine [extracellular space] ⇌ L-Glutamine [extracellular space] + L-Serine [cytosol]. L-Serine/Glutamine Reversible Antiport, encoded by SLC7A10 and SLC3A2. MetaNetX MNXR104341.
- L-Glutamine [cytosol] + L-Threonine [extracellular space] ⇌ L-Glutamine [extracellular space] + L-Threonine [cytosol]. L-Threonine/Glycine Reversible Antiport, encoded by SLC7A10 and SLC3A2. MetaNetX MNXR104840.
- L-Glutamine [extracellular space] + L-Methionine [cytosol] ⇌ L-Glutamine [cytosol] + L-Methionine [extracellular space]. Amino Acid-Polyamine-Organocation (Apc) Tcdb:2.A.3.8.1, encoded by SLC7A5. MetaNetX MNXR105529.
- L-Glutamine [extracellular space] + L-Tryptophan [cytosol] ⇌ L-Glutamine [cytosol] + L-Tryptophan [extracellular space]. Amino Acid-Polyamine-Organocation (Apc) Tcdb:2.A.3.8.1, encoded by SLC7A5. MetaNetX MNXR105530.
- L-Glutamine [extracellular space] + L-Phenylalanine [cytosol] ⇌ L-Glutamine [cytosol] + L-Phenylalanine [extracellular space]. Amino Acid-Polyamine-Organocation (Apc) Tcdb:2.A.3.8.1, encoded by SLC7A5. MetaNetX MNXR105531.
- L-Glutamine [extracellular space] + L-Tyrosine [cytosol] ⇌ L-Glutamine [cytosol] + L-Tyrosine [extracellular space]. Amino Acid-Polyamine-Organocation (Apc) Tcdb:2.A.3.8.1, encoded by SLC7A5. MetaNetX MNXR105532.
- L-Glutamine [extracellular space] + L-Leucine [cytosol] ⇌ L-Glutamine [cytosol] + L-Leucine [extracellular space]. Amino Acid-Polyamine-Organocation (Apc) Tcdb:2.A.3.8.1, encoded by SLC7A5. MetaNetX MNXR105533.
- L-Glutamine [extracellular space] + L-Proline [cytosol] ⇌ L-Glutamine [cytosol] + L-Proline [extracellular space]. Amino Acid-Polyamine-Organocation (Apc) Tcdb:2.A.3.8.1, encoded by SLC7A5. MetaNetX MNXR105534.
- L-Glutamine [extracellular space] + L-Valine [cytosol] ⇌ L-Glutamine [cytosol] + L-Valine [extracellular space]. Amino Acid-Polyamine-Organocation (Apc) Tcdb:2.A.3.8.1, encoded by SLC7A5. MetaNetX MNXR105536.
- L-Glutamine [extracellular space] + L-Homoserine [cytosol] ⇌ L-Glutamine [cytosol] + L-Homoserine [extracellular space]. Amino Acid-Polyamine-Organocation (Apc) Tcdb:2.A.3.8.1, encoded by SLC7A5. MetaNetX MNXR105537.
- L-Glutamine [extracellular space] + L-Isoleucine [cytosol] ⇌ L-Glutamine [cytosol] + L-Isoleucine [extracellular space]. Amino Acid-Polyamine-Organocation (Apc) Tcdb:2.A.3.8.1, encoded by SLC7A5. MetaNetX MNXR105538.
- L-Glutamine [extracellular space] ⇌ L-Glutamine [cytosol]. Major Facilitator (Mfs) Tcdb:2.A.1.44.1, encoded by SLC43A1. MetaNetX MNXR2708.
- L-Serine [extracellular space] + L-Isoleucine [cytosol] ⇌ L-Serine [cytosol] + L-Isoleucine [extracellular space]. Amino Acid-Polyamine-Organocation (Apc) Tcdb:2.A.3.8.1, encoded by SLC7A5. MetaNetX MNXR105550.
- L-Isoleucine [cytosol] + L-Methionine [extracellular space] ⇌ L-Methionine [cytosol] + L-Isoleucine [extracellular space]. Amino Acid-Polyamine-Organocation (Apc) Tcdb:2.A.3.8.1, encoded by SLC7A5. MetaNetX MNXR105560.
- L-Isoleucine [cytosol] + L-Tryptophan [extracellular space] ⇌ L-Isoleucine [extracellular space] + L-Tryptophan [cytosol]. Amino Acid-Polyamine-Organocation (Apc) Tcdb:2.A.3.8.1, encoded by SLC7A5. MetaNetX MNXR105570.
- L-Isoleucine [cytosol] + L-Phenylalanine [extracellular space] ⇌ L-Isoleucine [extracellular space] + L-Phenylalanine [cytosol]. Amino Acid-Polyamine-Organocation (Apc) Tcdb:2.A.3.8.1, encoded by SLC7A5.
- L-Isoleucine [cytosol] + L-Tyrosine [extracellular space] ⇌ L-Tyrosine [cytosol] + L-Isoleucine [extracellular space]. Amino Acid-Polyamine-Organocation (Apc) Tcdb:2.A.3.8.1, encoded by SLC7A5. MetaNetX MNXR105580.
- L-Cysteine [extracellular space] + L-Isoleucine [cytosol] ⇌ L-Cysteine [cytosol] + L-Isoleucine [extracellular space]. Amino Acid-Polyamine-Organocation (Apc) Tcdb:2.A.3.8.1, encoded by SLC7A5. MetaNetX MNXR105587.
- L-Cysteine [extracellular space] + L-Valine [cytosol] ⇌ L-Cysteine [cytosol] + L-Valine [extracellular space]. Amino Acid-Polyamine-Organocation (Apc) Tcdb:2.A.3.8.1, encoded by SLC7A5. MetaNetX MNXR105584.
- L-Cysteine [extracellular space] + L-Threonine [cytosol] ⇌ L-Cysteine [cytosol] + L-Threonine [extracellular space]. Amino Acid-Polyamine-Organocation (Apc) Tcdb:2.A.3.8.1, encoded by SLC7A5. MetaNetX MNXR105585.
- L-Cysteine [extracellular space] + L-Homoserine [cytosol] ⇌ L-Cysteine [cytosol] + L-Homoserine [extracellular space]. Amino Acid-Polyamine-Organocation (Apc) Tcdb:2.A.3.8.1, encoded by SLC7A5. MetaNetX MNXR105586.
- L-Cysteine [extracellular space] ⇌ L-Cysteine [cytosol]. Transport of L-Cysteine via Diffusion, encoded by SLC43A2. MetaNetX MNXR97029.
- Sodium [extracellular space] + L-Homoserine [extracellular space] → Sodium [cytosol] + L-Homoserine [cytosol]. L-Homoserine via Sodium Symport, encoded by SLC7A1 or SLC7A3 or SLC7A2. MetaNetX MNXR100677.
- Glycine [extracellular space] + L-Homoserine [cytosol] ⇌ Glycine [cytosol] + L-Homoserine [extracellular space]. Amino Acid-Polyamine-Organocation (Apc) Tcdb:2.A.3.8.1, encoded by SLC7A5. MetaNetX MNXR105514.
- Glycine [extracellular space] + L-Methionine [cytosol] ⇌ Glycine [cytosol] + L-Methionine [extracellular space]. Amino Acid-Polyamine-Organocation (Apc) Tcdb:2.A.3.8.1, encoded by SLC7A5. MetaNetX MNXR105506.
- Glycine [extracellular space] + L-Tryptophan [cytosol] ⇌ Glycine [cytosol] + L-Tryptophan [extracellular space]. Amino Acid-Polyamine-Organocation (Apc) Tcdb:2.A.3.8.1, encoded by SLC7A5. MetaNetX MNXR105507.
- Glycine [extracellular space] + L-Phenylalanine [cytosol] ⇌ Glycine [cytosol] + L-Phenylalanine [extracellular space]. Amino Acid-Polyamine-Organocation (Apc) Tcdb:2.A.3.8.1, encoded by SLC7A5. MetaNetX MNXR105508.
- Glycine [extracellular space] + L-Tyrosine [cytosol] ⇌ Glycine [cytosol] + L-Tyrosine [extracellular space]. Amino Acid-Polyamine-Organocation (Apc) Tcdb:2.A.3.8.1, encoded by SLC7A5. MetaNetX MNXR105509.
- Glycine [extracellular space] + L-Leucine [cytosol] ⇌ Glycine [cytosol] + L-Leucine [extracellular space]. Amino Acid-Polyamine-Organocation (Apc) Tcdb:2.A.3.8.1, encoded by SLC7A5. MetaNetX MNXR105510.
- Glycine [extracellular space] + L-Valine [cytosol] ⇌ Glycine [cytosol] + L-Valine [extracellular space]. Amino Acid-Polyamine-Organocation (Apc) Tcdb:2.A.3.8.1, encoded by SLC7A5. MetaNetX MNXR105513.
- Hydrogen Ion [extracellular space] + Glycine [extracellular space] ⇌ Hydrogen Ion [cytosol] + Glycine [cytosol]. Glycine Reversible Transport via Proton Symport, encoded by SLC36A2 or SLC36A1. MetaNetX MNXR100368.
- Hydrogen Ion [cytosol] + Oxalacetic acid [cytosol] ⇌ Hydrogen Ion [extracellular space] + Oxalacetic acid [extracellular space]. "Transport of Oxaloacetate, Proton Symport", no gene assigned. MetaNetX MNXR6706.
- Hydrogen Ion [extracellular space] + 3 Sodium [extracellular space] + Potassium [cytosol] + L-Glutamic acid [extracellular space] → Hydrogen Ion [cytosol] + 3 Sodium [cytosol] + L-Glutamic acid [cytosol] + Potassium [extracellular space]. "Glutamate Transport via Na, H Symport And K Antiport", encoded by SLC1A6 or SLC1A1 or SLC1A3 or SLC1A2 or SLC1A7. MetaNetX MNXR100302.
- L-Glutamic acid [cytosol] + Orotic acid [extracellular space] ⇌ L-Glutamic acid [extracellular space] + Orotic acid [cytosol]. Orotate-Glutamate Antiport, encoded by SLC22A7. MetaNetX MNXR102228.
- Sodium [extracellular space] + L-Glutamic acid [extracellular space] + L-Proline [cytosol] → Sodium [cytosol] + L-Glutamic acid [cytosol] + L-Proline [extracellular space]. Glutamate Intake by System Asct-1 Transporter, encoded by SLC1A4. MetaNetX MNXR100286.
- L-Serine [extracellular space] + L-Proline [cytosol] ⇌ L-Serine [cytosol] + L-Proline [extracellular space]. Amino Acid-Polyamine-Organocation (Apc) Tcdb:2.A.3.8.1, encoded by SLC7A5. MetaNetX MNXR105545.
- L-Methionine [extracellular space] + L-Proline [cytosol] ⇌ L-Methionine [cytosol] + L-Proline [extracellular space]. Amino Acid-Polyamine-Organocation (Apc) Tcdb:2.A.3.8.1, encoded by SLC7A5. MetaNetX MNXR105555.
- L-Methionine [extracellular space] ⇌ L-Methionine [cytosol]. L-Methionine Transport via Diffusion (Extracellular to Cytosol), encoded by SLC43A1 or SLC43A2. MetaNetX MNXR101493.
- L-Serine [extracellular space] + L-Methionine [cytosol] ⇌ L-Serine [cytosol] + L-Methionine [extracellular space]. Amino Acid-Polyamine-Organocation (Apc) Tcdb:2.A.3.8.1, encoded by SLC7A5. MetaNetX MNXR105539.
- L-Leucine [cytosol] + L-Methionine [extracellular space] → L-Methionine [cytosol] + L-Leucine [extracellular space]. Methionine/Leucine Exchange (Met In), encoded by SLC3A2 and SLC7A5. MetaNetX MNXR101477.
- Sodium [extracellular space] + L-Leucine [extracellular space] → Sodium [cytosol] + L-Leucine [cytosol]. Transport of L-Leucine via Sodium Symport, encoded by SLC38A1 or SLC7A3 or SLC3A2 or SLC7A2 or SLC7A1 or SLC6A14 or SLC38A4 or (SLC6A19 and CLTRN) or (SLC6A19 and ACE2). MetaNetX MNXR101056.
- L-Leucine [extracellular space] ⇌ L-Leucine [cytosol]. Transport of L-Leucine via Diffusion, encoded by SLC43A1 or SLC43A2. MetaNetX MNXR101057.
- L-Serine [extracellular space] + L-Leucine [cytosol] ⇌ L-Serine [cytosol] + L-Leucine [extracellular space]. Amino Acid-Polyamine-Organocation (Apc) Tcdb:2.A.3.8.1, encoded by SLC7A5. MetaNetX MNXR105544.
- L-Leucine [cytosol] + L-Tryptophan [extracellular space] ⇌ L-Leucine [extracellular space] + L-Tryptophan [cytosol]. Amino Acid-Polyamine-Organocation (Apc) Tcdb:2.A.3.8.1, encoded by SLC7A5. MetaNetX MNXR105564.
- L-Leucine [cytosol] + L-Phenylalanine [extracellular space] ⇌ L-Leucine [extracellular space] + L-Phenylalanine [cytosol]. Amino Acid-Polyamine-Organocation (Apc) Tcdb:2.A.3.8.1, encoded by SLC7A5.
- L-Leucine [cytosol] + L-Tyrosine [extracellular space] ⇌ L-Tyrosine [cytosol] + L-Leucine [extracellular space]. Amino Acid-Polyamine-Organocation (Apc) Tcdb:2.A.3.8.1, encoded by SLC7A5. MetaNetX MNXR105574.
- L-Leucine [extracellular space] + L-Proline [cytosol] ⇌ L-Leucine [cytosol] + L-Proline [extracellular space]. Amino Acid-Polyamine-Organocation (Apc) Tcdb:2.A.3.8.1, encoded by SLC7A5. MetaNetX MNXR105588.
- L-Leucine [extracellular space] + L-Valine [cytosol] ⇌ L-Leucine [cytosol] + L-Valine [extracellular space]. Amino Acid-Polyamine-Organocation (Apc) Tcdb:2.A.3.8.1, encoded by SLC7A5.
- L-Threonine [cytosol] + L-Leucine [extracellular space] ⇌ L-Threonine [extracellular space] + L-Leucine [cytosol]. Amino Acid-Polyamine-Organocation (Apc) Tcdb:2.A.3.8.1, encoded by SLC7A5. MetaNetX MNXR105590.
- L-Homoserine [cytosol] + L-Leucine [extracellular space] ⇌ L-Homoserine [extracellular space] + L-Leucine [cytosol]. Amino Acid-Polyamine-Organocation (Apc) Tcdb:2.A.3.8.1, encoded by SLC7A5. MetaNetX MNXR105591.
- L-Serine [extracellular space] + L-Homoserine [cytosol] ⇌ L-Serine [cytosol] + L-Homoserine [extracellular space]. Amino Acid-Polyamine-Organocation (Apc) Tcdb:2.A.3.8.1, encoded by SLC7A5. MetaNetX MNXR105549.
- L-Homoserine [cytosol] + L-Methionine [extracellular space] ⇌ L-Methionine [cytosol] + L-Homoserine [extracellular space]. Amino Acid-Polyamine-Organocation (Apc) Tcdb:2.A.3.8.1, encoded by SLC7A5. MetaNetX MNXR105559.
- L-Homoserine [cytosol] + L-Tryptophan [extracellular space] ⇌ L-Homoserine [extracellular space] + L-Tryptophan [cytosol]. Amino Acid-Polyamine-Organocation (Apc) Tcdb:2.A.3.8.1, encoded by SLC7A5. MetaNetX MNXR105569.
- L-Homoserine [cytosol] + L-Phenylalanine [extracellular space] ⇌ L-Homoserine [extracellular space] + L-Phenylalanine [cytosol]. Amino Acid-Polyamine-Organocation (Apc) Tcdb:2.A.3.8.1, encoded by SLC7A5. MetaNetX MNXR105572.
- L-Homoserine [cytosol] + L-Tyrosine [extracellular space] ⇌ L-Homoserine [extracellular space] + L-Tyrosine [cytosol]. Amino Acid-Polyamine-Organocation (Apc) Tcdb:2.A.3.8.1, encoded by SLC7A5. MetaNetX MNXR105579.
- L-Homoserine [cytosol] + L-Proline [extracellular space] ⇌ L-Homoserine [extracellular space] + L-Proline [cytosol]. Amino Acid-Polyamine-Organocation (Apc) Tcdb:2.A.3.8.1, encoded by SLC7A5. MetaNetX MNXR105595.
- L-Homoserine [cytosol] + L-Valine [extracellular space] ⇌ L-Homoserine [extracellular space] + L-Valine [cytosol]. Amino Acid-Polyamine-Organocation (Apc) Tcdb:2.A.3.8.1, encoded by SLC7A5. MetaNetX MNXR105602.
- L-Threonine [extracellular space] + L-Homoserine [cytosol] ⇌ L-Threonine [cytosol] + L-Homoserine [extracellular space]. Amino Acid-Polyamine-Organocation (Apc) Tcdb:2.A.3.8.1, encoded by SLC7A5. MetaNetX MNXR105604.
- L-Homoserine [extracellular space] + L-Isoleucine [cytosol] ⇌ L-Homoserine [cytosol] + L-Isoleucine [extracellular space]. Amino Acid-Polyamine-Organocation (Apc) Tcdb:2.A.3.8.1, encoded by SLC7A5. MetaNetX MNXR105606.
- L-Homoserine [extracellular space] ⇌ L-Homoserine [cytosol]. Major Facilitator (Mfs) Tcdb:2.A.1.44.1, encoded by SLC43A1. MetaNetX MNXR100678.
- L-Isoleucine [cytosol] + L-Leucine [extracellular space] ⇌ L-Isoleucine [extracellular space] + L-Leucine [cytosol]. Amino Acid-Polyamine-Organocation (Apc) Tcdb:2.A.3.8.1, encoded by SLC7A5.
- L-Isoleucine [cytosol] + L-Proline [extracellular space] ⇌ L-Isoleucine [extracellular space] + L-Proline [cytosol]. Amino Acid-Polyamine-Organocation (Apc) Tcdb:2.A.3.8.1, encoded by SLC7A5. MetaNetX MNXR105596.
- L-Isoleucine [cytosol] + L-Valine [extracellular space] ⇌ L-Isoleucine [extracellular space] + L-Valine [cytosol]. Amino Acid-Polyamine-Organocation (Apc) Tcdb:2.A.3.8.1, encoded by SLC7A5. MetaNetX MNXR105603.
- L-Threonine [extracellular space] + L-Isoleucine [cytosol] ⇌ L-Threonine [cytosol] + L-Isoleucine [extracellular space]. Amino Acid-Polyamine-Organocation (Apc) Tcdb:2.A.3.8.1, encoded by SLC7A5. MetaNetX MNXR105605.
- Sodium [extracellular space] + L-Alanine [extracellular space] + L-Threonine [cytosol] → Sodium [cytosol] + L-Alanine [cytosol] + L-Threonine [extracellular space]. L-Alanine/L-Threonine Na-Dependent Exchange (Ala-L In), encoded by SLC1A4 or SLC1A5. MetaNetX MNXR95700.
- Sodium [extracellular space] + L-Serine [cytosol] + L-Threonine [extracellular space] → Sodium [cytosol] + L-Serine [extracellular space] + L-Threonine [cytosol]. L-Serine/L-Threonine Na-Dependent Exchange (Thr-L In), encoded by SLC1A4 or SLC1A5. MetaNetX MNXR104847.
- Sodium [extracellular space] + L-Serine [extracellular space] + L-Lysine [cytosol] → Sodium [cytosol] + L-Serine [cytosol] + L-Lysine [extracellular space]. Serine/Lysine Na-Dependent Exchange (Ser In), encoded by SLC7A7 and SLC3A1. MetaNetX MNXR104345.
- L-Lysine [extracellular space] → L-Lysine [cytosol]. Transport of L-Lysine via Diffusion, encoded by SLC7A1 or SLC7A2 or SLC38A4 or SLC7A3.
- L-Lysine [extracellular space] + L-Histidine [cytosol] ⇌ L-Lysine [cytosol] + L-Histidine [extracellular space]. Y+Lat2 Utilized Transport, encoded by SLC7A6. MetaNetX MNXR105608.
- Sodium [extracellular space] + L-Histidine [extracellular space] → Sodium [cytosol] + L-Histidine [cytosol]. L-Histidine Transport in via Sodium Symport, encoded by SLC6A14 or SLC38A2. MetaNetX MNXR100646.
- L-Arginine [extracellular space] + L-Histidine [cytosol] ⇌ L-Arginine [cytosol] + L-Histidine [extracellular space]. Y+Lat2 Utilized Transport, encoded by SLC7A6. MetaNetX MNXR105610.
- L-Arginine [extracellular space] + Citrulline [cytosol] ⇌ L-Arginine [cytosol] + Citrulline [extracellular space]. Y+Lat2 Utilized Transport, encoded by SLC7A6. MetaNetX MNXR105611.
- Hydrogen Ion [extracellular space] + L-Alanine [extracellular space] + L-Arginine [cytosol] → Hydrogen Ion [cytosol] + L-Alanine [cytosol] + L-Arginine [extracellular space]. Transport of Alanine by Y+Lat1 Or Y+Lat2 with Symporter of H, encoded by (SLC3A2 and SLC7A6) or (SLC7A7 and SLC3A2). MetaNetX MNXR95707.
- L-Arginine [extracellular space] ⇌ L-Arginine [cytosol]. L-Arginine Transport via Diffusion, encoded by SLC7A1 or SLC7A2 or SLC7A3.
- Hydrogen Ion [extracellular space] + L-Glutamine [extracellular space] + L-Arginine [cytosol] → Hydrogen Ion [cytosol] + L-Glutamine [cytosol] + L-Arginine [extracellular space]. Transport of Glutamine by Y+Lat1 Or Y+Lat2 with Symporter of H, encoded by (SLC3A2 and SLC7A6) or (SLC7A7 and SLC3A2). MetaNetX MNXR100264.
- L-Arginine [extracellular space] + Putrescine [cytosol] → L-Arginine [cytosol] + Putrescine [extracellular space]. Putrescine Export via Putrescine/Arginine Exchanger, encoded by SLC3A2 and SLC7A7.
- Sodium [extracellular space] + L-Arginine [cytosol] + L-Histidine [extracellular space] → Sodium [cytosol] + L-Arginine [extracellular space] + L-Histidine [cytosol]. Transport of L-Histidine by Y+Lat1 Or Y+Lat2 Transporters, encoded by (SLC3A2 and SLC7A6) or (SLC7A7 and SLC3A2). MetaNetX MNXR100650.
- L-Arginine [extracellular space] + N1-Acetylspermidine [cytosol] → L-Arginine [cytosol] + N1-Acetylspermidine [extracellular space]. Transport by Y+Lat-2 into Extracellular Space, encoded by SLC7A6 and SLC3A2.
- Hydrogen Ion [extracellular space] + L-Arginine [cytosol] + L-Histidine [extracellular space] → Hydrogen Ion [cytosol] + L-Arginine [extracellular space] + L-Histidine [cytosol]. Transport of Histidine by Y+Lat1 Or Y+Lat2 with Symporter of H, encoded by (SLC3A2 and SLC7A6) or (SLC7A7 and SLC3A2). MetaNetX MNXR100651.
- Sodium [extracellular space] + L-Arginine [extracellular space] → Sodium [cytosol] + L-Arginine [cytosol]. L-Arginine Transport in via Sodium Symport, encoded by SLC6A14. MetaNetX MNXR95955.
- Hydrogen Ion [extracellular space] + L-Arginine [cytosol] + L-Leucine [extracellular space] → Hydrogen Ion [cytosol] + L-Arginine [extracellular space] + L-Leucine [cytosol]. Transport of Leucine by Y+Lat1 Or Y+Lat2 with Symporter of H, encoded by (SLC3A2 and SLC7A6) or (SLC7A7 and SLC3A2). MetaNetX MNXR101059.
- Hydrogen Ion [extracellular space] + Butyric acid [extracellular space] ⇌ Hydrogen Ion [cytosol] + Butyric acid [cytosol]. "Butyrate Transport via Proton Symport, Reversible", encoded by SLC16A1. MetaNetX MNXR96353.
- Butyric acid [extracellular space] ⇌ Butyric acid [cytosol]. HMR_0155, encoded by SLC27A6 or FABP3 or SLC27A1 or CD36 or SLC27A3 or FABP2 or FABP1 or FABP7 or FABP5 or SLC27A4 or FABP6 or FABP4 or FABP12 or FABP9.
- 2 Hydrogen Ion [extracellular space] + D-Galactose [extracellular space] ⇌ 2 Hydrogen Ion [cytosol] + D-Galactose [cytosol]. D-Galactose Transport via Proton Symport, encoded by SLC5A1. MetaNetX MNXR100027.
- D-Galactose [extracellular space] ⇌ D-Galactose [cytosol]. Galactose Transport (Uniport), encoded by SLC2A8 or SLC2A1 or SLC2A3 or SLC2A2 or SLC2A10. MetaNetX MNXR100025.
- Sodium [extracellular space] + D-Galactose [extracellular space] ⇌ Sodium [cytosol] + D-Galactose [cytosol]. Galactose Transport via Sodium Symport, encoded by SLC5A2 or SLC5A9 or SLC5A10. MetaNetX MNXR100028.
- Hydrogen Ion [extracellular space] + Sodium [cytosol] ⇌ Hydrogen Ion [cytosol] + Sodium [extracellular space]. Sodium Proton Antiporter (H:Na Is 1:1), encoded by SLC9A7 or SLC9A8. MetaNetX MNXR101803.
- Hydrogen Ion [extracellular space] + L-Proline [extracellular space] ⇌ Hydrogen Ion [cytosol] + L-Proline [cytosol]. L-Proline Reversible Transport via Proton Symport, encoded by SLC36A2 or SLC36A1. MetaNetX MNXR103211.
- Hydrogen Ion [extracellular space] + Thymidine [extracellular space] ⇌ Hydrogen Ion [cytosol] + Thymidine [cytosol]. Thymidine Transport in via Proton Symport Reversible, encoded by SLC28A3. MetaNetX MNXR5042.
- Hydrogen Ion [extracellular space] + Pyruvic acid [extracellular space] ⇌ Hydrogen Ion [cytosol] + Pyruvic acid [cytosol]. Transport of Pyruvate Reversible via Proton Symport, encoded by SLC16A3 or SLC16A7 or SLC16A1.
- Hydrogen Ion [cytosol] + Thiamine [extracellular space] ⇌ Hydrogen Ion [extracellular space] + Thiamine [cytosol]. Thiamine Transport in via Proton Antiport, encoded by SLC19A3 or SLC19A2. MetaNetX MNXR104829.
- Hydrogen Ion [extracellular space] + Zinc (II) ion [extracellular space] → Hydrogen Ion [cytosol] + Zinc (II) ion [cytosol]. "Zinc (Zn2+)-Iron (Fe2+) Permease (Zip), Tcdb:2.A.55.2.3", encoded by SLC11A1.
- Hydrogen Ion [extracellular space] + Dopamine [extracellular space] ⇌ Hydrogen Ion [cytosol] + Dopamine [cytosol]. Dopa Transport by Ent4, encoded by SLC29A4.
- Dopamine [extracellular space] ⇌ Dopamine [cytosol]. Transport of Dopamine via Uniport, encoded by SLC22A3 or SLC22A2 or SLC22A2 or SLC22A5. MetaNetX MNXR97758.
- Hydrogen carbonate [cytosol] + Glutathione [cytosol] + Dopamine [extracellular space] ⇌ Hydrogen carbonate [extracellular space] + Dopamine [cytosol] + Glutathione [extracellular space]. Resistance-Nodulation-Cell Division (Rnd) Tcdb:2.A.60.1.14, encoded by SLCO1A2. MetaNetX MNXR106209.
- Hydrogen carbonate [cytosol] + Cholic acid [extracellular space] + Glutathione [cytosol] ⇌ Hydrogen carbonate [extracellular space] + Cholic acid [cytosol] + Glutathione [extracellular space]. Resistance-Nodulation-Cell Division (Rnd) Tcdb:2.A.60.1.14, encoded by SLCO1A2. MetaNetX MNXR106036.
- Hydrogen carbonate [cytosol] + Cholic acid [extracellular space] ⇌ Hydrogen carbonate [extracellular space] + Cholic acid [cytosol]. Cholate Transport via Bicarbonate Antiport, encoded by SLCO1A2 or SLCO1B1. MetaNetX MNXR96694.
- H2O [cytosol] + ATP [cytosol] + Cholic acid [cytosol] → Hydrogen Ion [cytosol] + ADP [cytosol] + Phosphate [cytosol] + Cholic acid [extracellular space]. ABC Bile Acid Transporter, encoded by ABCC3 or ABCB11 or ABCC3 or ABCC3. MetaNetX MNXR96696.
- 2 Sodium [extracellular space] + Cholic acid [extracellular space] → 2 Sodium [cytosol] + Cholic acid [cytosol]. Cholate Transport via Sodium Symport, encoded by SLC10A1 or SLC10A2. MetaNetX MNXR96695.
- Hydrogen Ion [cytosol] + Spermine [extracellular space] ⇌ Hydrogen Ion [extracellular space] + Spermine [cytosol]. Spermine Transport via Proton Antiport, no gene assigned.
- Hydrogen Ion [extracellular space] + L-Serine [extracellular space] → Hydrogen Ion [cytosol] + L-Serine [cytosol]. Major Facilitator (Mfs) Tcdb:2.A.18.8.1, encoded by SLC36A1.
- Hydrogen Ion [extracellular space] + Acetoacetic acid [extracellular space] ⇌ Hydrogen Ion [cytosol] + Acetoacetic acid [cytosol]. Acetoacetate Transport via Proton Symport, encoded by SLC16A1. MetaNetX MNXR95207.
- Hydrogen Ion [extracellular space] + Phosphate [extracellular space] ⇌ Hydrogen Ion [cytosol] + Phosphate [cytosol]. Transport of Orthophosphate (EC 3.2.1.18), no gene assigned. MetaNetX MNXR4295.
- Hydrogen Ion [cytosol] + Tyramine [cytosol] ⇌ Hydrogen Ion [extracellular space] + Tyramine [extracellular space]. "Tyraminium Proton Symport, Cytosol", encoded by SLC29A4.
- Hydrogen Ion [extracellular space] + beta-Alanine [extracellular space] → Hydrogen Ion [cytosol] + beta-Alanine [cytosol]. Transport of Beta Alanine by Pat1 in Renal And Intestinal Cells, encoded by SLC36A1.
- beta-Alanine [cytosol] ⇌ beta-Alanine [extracellular space]. Amino Acid Transporter Atb0+ Facilitated Diffusion, no gene assigned. MetaNetX MNXR95682.
- 2 Sodium [extracellular space] + beta-Alanine [extracellular space] + Chloride ion [extracellular space] → 2 Sodium [cytosol] + beta-Alanine [cytosol] + Chloride ion [cytosol]. Transport of Beta Alanine by Beta Transport System, encoded by SLC6A6. MetaNetX MNXR96210.
- 3 Sodium [cytosol] + Chloride ion [cytosol] + 2-Methylbutyrylglycine [cytosol] ⇌ 3 Sodium [extracellular space] + Chloride ion [extracellular space] + 2-Methylbutyrylglycine [extracellular space]. "2-Methylbutyrylglycine Transport, Extracellular", encoded by SLC6A5.
- Sodium [extracellular space] + Chloride ion [extracellular space] + Taurine [extracellular space] → Sodium [cytosol] + Chloride ion [cytosol] + Taurine [cytosol]. Neurotransmitter:Sodium Symporter (Nss) Tcdb:2.A.22.3.3, encoded by SLC6A6.
- 3 Sodium [cytosol] + Chloride ion [cytosol] + 3-Methylcrotonoylglycine [cytosol] ⇌ 3 Sodium [extracellular space] + Chloride ion [extracellular space] + 3-Methylcrotonoylglycine [extracellular space]. "3-Methyl-Crotonyl-Glycine Transport, Extracellular", encoded by SLC6A5.